One subsystem of Model Exported from COBRA Toolbox (ssbio/Treponema_pallidum_Nichols), a genome-scale metabolic model of an organism or community that the file does not name: 4 reactions and 2 genes.
The model file names no subsystems; reactions are grouped by the subsystem or pathway that their identifiers have in BiGG, VMH, KEGG or MetaCyc, so a group may be only a fragment of its pathway.

- H2O + two linked disacharide pentapeptide and tetrapeptide murein units (uncrosslinked, middle of chain) => D-Alanine + two linked disacharide tetrapeptide murein units (uncrosslinked, middle of chain) in the cytosol. murein D,D-carboxypeptidase (murein5p4p) (periplasm) (EC 3.4.16.4), encoded by TPANIC_RS03960 and TPANIC_RS01100.
- D-Alanine + two linked disacharide tetrapeptide murein units (uncrosslinked, middle of chain) => H2O + two linked disacharide pentapeptide and tetrapeptide murein units (uncrosslinked, middle of chain) in the cytosol. murein D,D-carboxypeptidase (murein5p4p) (periplasm) (EC 3.4.16.4), encoded by TPANIC_RS03960 and TPANIC_RS01100.
- D-Alanine + two disacharide linked murein units, tetrapeptide corsslinked tetrapeptide (A2pm->D-ala) (middle of chain) => H2O + two disacharide linked murein units, pentapeptide crosslinked tetrapeptide (A2pm->D-ala) (middle of chain) in the cytosol. murein D,D-carboxypeptidase (murein5px4p) (periplasm) (EC 3.4.16.4), encoded by TPANIC_RS03960 and TPANIC_RS01100.
- H2O + two disacharide linked murein units, pentapeptide crosslinked tetrapeptide (A2pm->D-ala) (middle of chain) => D-Alanine + two disacharide linked murein units, tetrapeptide corsslinked tetrapeptide (A2pm->D-ala) (middle of chain) in the cytosol. murein D,D-carboxypeptidase (murein5px4p) (periplasm) (EC 3.4.16.4), encoded by TPANIC_RS03960 and TPANIC_RS01100.

Subsystem: Murein Biosynthesis